One subsystem of filtered-Reactions.tbl (DriesClose/Validation-PaRMMoSaHN), a genome-scale metabolic model of an organism or community that the file does not name: 5 reactions and 7 genes.

1. meso-2,6-diaminoheptanedioate carboxy-lyase (L-lysine-forming), EC 4.1.1.20
   H+ + meso-2,6-Diaminopimelate => CO2 + L-Lysine  (cytosol)
   Genes: EGBHEG_07155
   KEGG R00451; MetaNetX MNXR97141

2. L-Aspartate-4-semialdehyde:NADP+ oxidoreductase (phosphorylating), EC 1.2.1.11
   Phosphate + NADP + L-Aspartate4-semialdehyde <=> H+ + NADPH + 4-Phospho-L-aspartate  (cytosol)
   Genes: EGBHEG_00225 or EGBHEG_25425
   KEGG R02291; MetaNetX MNXR96039

3. L-Aspartate-4-semialdehyde hydro-lyase (adding pyruvate and cyclizing), EC 4.3.3.7, 4.2.1.52
   Pyruvate + L-Aspartate4-semialdehyde => H2O + H+ + (2S,4S)-4-Hydroxy-2,3,4,5-tetrahydrodipicolinate  (cytosol)
   Genes: EGBHEG_00220 or EGBHEG_06380 or EGBHEG_07210

4. 2,3,4,5-Tetrahydrodipicolinate:NAD+ oxidoreductase, EC 1.17.1.8, 1.3.1.26
   H+ + NADH + (2S,4S)-4-Hydroxy-2,3,4,5-tetrahydrodipicolinate => H2O + NAD + tetrahydrodipicolinate  (cytosol)
   Genes: EGBHEG_00215

5. 2,3,4,5-Tetrahydrodipicolinate:NADP+ oxidoreductase, EC 1.17.1.8, 1.3.1.26
   H+ + NADPH + (2S,4S)-4-Hydroxy-2,3,4,5-tetrahydrodipicolinate => H2O + NADP + tetrahydrodipicolinate  (cytosol)
   Genes: EGBHEG_00215

Subsystem: L-lysine biosynthesis III